One subsystem of AGORA 1.03 Marvinbryantia formatexigens I-52, DSM 14469, a genome-scale metabolic model of Marvinbryantia formatexigens I-52, DSM 14469: 8 reactions and 6 genes.

reaction | equation | compartment | EC | gene rule | PMID
acyl-carrier protein synthase | apoprotein + Coenzyme A => acyl carrier protein + proton + adenosine 3,5-bismonophosphate(4-) | cytosol | 2.7.8.7 | - | -
2 dehydropantoate 2 reductase | 2-Dehydropantoate + proton + Nicotinamide adenine dinucleotide phosphate - reduced <=> Nicotinamide adenine dinucleotide phosphate + (R)-Pantoate | cytosol | - | 478749.5.peg.2085 or 478749.5.peg.3249 | -
Pantothenate Kinase | ATP + (R)-Pantothenate => D-4-Phosphopantothenate + ADP + proton | cytosol | 2.7.1.33 | 478749.5.peg.2464 | -
Phosphopantothenate-Cysteine Ligase | D-4-Phosphopantothenate + ATP + L-cysteine => N-((R)-4-Phosphopantothenoyl)-L-cysteine + AMP + proton + Diphosphate | cytosol | 6.3.2, 6.3.2.5 | 478749.5.peg.2462 | -
Phosphopantothenoylcysteine Decarboxylase | N-((R)-4-Phosphopantothenoyl)-L-cysteine + proton => carbon dioxide + Pantetheine 4-phosphate | cytosol | 4.1.1.36 | 478749.5.peg.2462 | -
Phosphopantetheine Adenylyltransferase (Ec 2.7.7.3) | ATP + proton + Pantetheine 4-phosphate => Dephospho-CoA + Diphosphate | cytosol | - | 478749.5.peg.1888 | -
Dephospho Coenzyme A Kinase | ATP + Dephospho-CoA => ADP + Coenzyme A + proton | cytosol | 2.7.1.24 | 478749.5.peg.1274 | -
(R)-4-Phosphopantothenate:L-Cysteine Ligase Ec:6.3.2.5 | D-4-Phosphopantothenate + CTP + L-cysteine => N-((R)-4-Phosphopantothenoyl)-L-cysteine + CMP + proton + Diphosphate | cytosol | - | 478749.5.peg.2462 | -

Subsystem: CoA synthesis